Propanoate metabolism in Ligilactobacillus ruminis SPM0211
Subsystem of Lactobacillus ruminis SPM0211 (Tjmoutinho/Lactobacillus), a genome-scale metabolic model of Ligilactobacillus ruminis SPM0211. It holds 7 reactions and 8 genes.
The model file names no subsystems; reactions are grouped by the subsystem or pathway that their identifiers have in BiGG, VMH, KEGG or MetaCyc, so a group may be only a fragment of its pathway.

- Pyruvate + D-methylmalonyl-CoA <-> Oxaloacetate + Propionyl-CoA in the cytosol. (S)-2-Methyl-3-oxopropanoyl-CoA:pyruvate carboxyltransferase (EC 2.1.3.1), encoded by 1040964_._3_._peg_._284.
- Pyruvate + Malonyl-CoA <-> Acetyl-CoA + Oxaloacetate in the cytosol. Malonyl-CoA:pyruvate carboxytransferase (EC 2.1.3.1), encoded by 1040964_._3_._peg_._284.
- CoA + 2-Oxobutyrate <-> Formate + Propionyl-CoA in the cytosol. propanoyl-CoA:formate C-propanoyltransferase (EC 2.3.1.-, 2.3.1.54), encoded by 1040964_._3_._peg_._1489.
- Phosphate + Propionyl-CoA <-> CoA + Propionyl phosphate in the cytosol. propanoyl-CoA:phosphate propanoyltransferase (EC 2.3.1.-, 2.3.1.222, 2.3.1.8), encoded by 1040964_._3_._peg_._1717.
- ATP + Propionate <-> ADP + Propionyl phosphate in the cytosol. ATP:propanoate phosphotransferase (EC 2.7.2.1, 2.7.2.15), encoded by 1040964_._3_._peg_._2250 or 1040964_._3_._peg_._703.
- NADP + CoA + 3-Oxopropanoate <-> NADPH + H+ + Malonyl-CoA in the cytosol. 3-oxopropanoate:NADP+ oxidoreductase (CoA-malonylating) (EC 1.2.1.-, 1.2.1.18, 1.2.1.75), encoded by 1040964_._3_._peg_._104.
- NAD + 2-Hydroxybutyrate <-> NADH + H+ + 2-Oxobutyrate in the cytosol. 2-Hydroxybutyrate:NAD+ oxidoreductase (EC 1.1.1.27), encoded by 1040964_._3_._peg_._2098 or 1040964_._3_._peg_._2131.